Path2Models BMID000000141087: D-Glutamine and D-glutamate metabolism
Organism: Streptococcus salivarius (strain CCHSS3)
6 reactions and 12 genes.
The model assigns no subsystems; reactions are grouped by the KEGG pathway of their KEGG reaction, so a group may be only a fragment of its pathway. Arrows are two-way because the pipeline did not curate directions.

1. UDP-N-acetylmuramoyl-L-alanine:D-glutamate ligase(ADP-forming) (MNXR5205_i), EC 6.3.2.9
   H(+) + ADP + phosphate + UDP-N-acetylmuramoyl-L-alanyl-D-glutamate(4-) <-> UDP-N-acetylmuramoyl-L-alaninate(3-) + ATP + D-glutamate  (intracellular)
   Genes: SALIVB_1302 or MetaCyc_GI6B_1285_MONOMER

2. glutamate racemase (MNXR31606_i), EC 5.1.1.3
   L-glutamate <-> D-glutamate  (intracellular)
   Genes: SALIVB_0274 or MetaCyc_GI6B_280_MONOMER

3. UDP-N-acetylmuramate:L-alanine ligase (ADP-forming) (MNXR55986_i), EC 6.3.2.8
   H(+) + UDP-N-acetylmuramoyl-L-alaninate(3-) + ADP + phosphate <-> ATP + L-alanine zwitterion + UDP-N-acetyl-alpha-D-muramate  (intracellular)
   Genes: SALIVB_0261 or MetaCyc_GI6B_267_MONOMER

4. L-Glutamine amidohydrolase (MNXR32746_i), EC 1.4.1.13, 1.4.7.1, 3.5.1.2, 3.5.1.38, 4.3.3.6, 6.3.5.4, 6.3.5.5
   H2O + L-glutamine zwitterion <-> NH4(+) + L-glutamate  (intracellular)
   Genes: SALIVB_1911 or MetaCyc_GI6B_655_MONOMER or MetaCyc_GI6B_1536_MONOMER or MetaCyc_GI6B_1537_MONOMER

5. L-Glutamate:NADP+ oxidoreductase (deaminating) (MNXR33333_i), EC 1.4.1.13, 1.4.1.2, 1.4.1.3, 1.4.1.4
   H2O + NADP(+) + L-glutamate <-> H(+) + NH4(+) + 2-oxoglutarate + NADPH  (intracellular)
   Genes: SALIVB_0424 or MetaCyc_GI6B_433_MONOMER

6. L-glutamate:NAD+ oxidoreductase (deaminating) (MNXR32818_i), EC 1.4.1.2, 1.4.1.3, 1.4.1.4
   H2O + NAD(+) + L-glutamate <-> H(+) + NADH(2-) + NH4(+) + 2-oxoglutarate  (intracellular)
   Genes: SALIVB_0424

Genes: SALIVB_0424, MetaCyc_GI6B_433_MONOMER, SALIVB_0261, MetaCyc_GI6B_267_MONOMER, SALIVB_1302, MetaCyc_GI6B_1285_MONOMER, SALIVB_0274, MetaCyc_GI6B_280_MONOMER, SALIVB_1911, MetaCyc_GI6B_655_MONOMER, MetaCyc_GI6B_1536_MONOMER, MetaCyc_GI6B_1537_MONOMER